# Cyanoamino acid metabolism - Microbacterium sp. 1.5R
KEGG pathway micr00460
Organism: Microbacterium sp. 1.5R (Prokaryotes > Bacteria > Actinomycetota > Microbacterium)
Genes are placed on KEGG's reference pathway by orthology. The organism may not use every step.
Class: Metabolism > Metabolism of other amino acids

Reactions:
- Dhurrin => (S)-4-Hydroxymandelonitrile. Dhurrin + H2O <=> (S)-4-Hydroxymandelonitrile + beta-D-Glucose (R10035, EC 3.2.1.21). Catalysed by beta-glucosidase: BMW26_01850, BMW26_02310, BMW26_02855, BMW26_03245; beta-glucosidase: BMW26_01990, BMW26_04525, BMW26_11765, BMW26_14105.
- Glycine <=> L-Serine. 5,10-Methylenetetrahydrofolate + Glycine + H2O <=> Tetrahydrofolate + L-Serine (R00945, EC 2.1.2.1). Catalysed by glycine hydroxymethyltransferase: BMW26_04630.
- Prunasin => Mandelonitrile. Prunasin + H2O <=> Mandelonitrile + D-Glucose (R02558, EC 3.2.1.21). Catalysed by beta-glucosidase: BMW26_01850, BMW26_02310, BMW26_02855, BMW26_03245; beta-glucosidase: BMW26_01990, BMW26_04525, BMW26_11765, BMW26_14105.
- Amygdalin => Prunasin. Prunasin + D-Glucose <=> Amygdalin + H2O (R02985, EC 3.2.1.21). Catalysed by beta-glucosidase: BMW26_01850, BMW26_02310, BMW26_02855, BMW26_03245; beta-glucosidase: BMW26_01990, BMW26_04525, BMW26_11765, BMW26_14105.
- Lotaustralin => (2R)-2-Hydroxy-2-methylbutanenitrile. Lotaustralin + H2O <=> (2R)-2-Hydroxy-2-methylbutanenitrile + beta-D-Glucose (R10039, EC 3.2.1.21). Catalysed by beta-glucosidase: BMW26_01850, BMW26_02310, BMW26_02855, BMW26_03245; beta-glucosidase: BMW26_01990, BMW26_04525, BMW26_11765, BMW26_14105.
- Linamarin => Acetone cyanohydrin. Linamarin + H2O <=> Acetone cyanohydrin + beta-D-Glucose (R10040, EC 3.2.1.21). Catalysed by beta-glucosidase: BMW26_01850, BMW26_02310, BMW26_02855, BMW26_03245; beta-glucosidase: BMW26_01990, BMW26_04525, BMW26_11765, BMW26_14105.
